Histidine metabolism - Bifidobacterium adolescentis JCM 19861
KEGG pathway bfj00340
Organism: Bifidobacterium adolescentis JCM 19861 (Prokaryotes > Bacteria > Actinomycetota > Bifidobacterium)
Derived from the reference map by orthology, which does not show that the pathway is active here.
Class: Metabolism > Amino acid metabolism

## Histidine biosynthesis, PRPP => histidine (module M00026, partly present)
1. 5-Phospho-alpha-D-ribose 1-diphosphate <=> 1-(5-Phospho-D-ribosyl)-ATP. 1-(5-Phospho-D-ribosyl)-ATP + Diphosphate <=> ATP + 5-Phospho-alpha-D-ribose 1-diphosphate (R01071, EC 2.4.2.17). Catalysed by ATP phosphoribosyltransferase: hisG (B19861_08760).
2. 1-(5-Phospho-D-ribosyl)-ATP => Phosphoribosyl-AMP. 1-(5-Phospho-D-ribosyl)-ATP + H2O <=> Phosphoribosyl-AMP + Diphosphate (R04035, EC 3.6.1.31). Catalysed by phosphoribosyl-ATP pyrophosphohydrolase: B19861_08750.
3. Phosphoribosyl-AMP => 5-(5-Phospho-D-ribosylaminoformimino)-1-(5-phosphoribosyl)-imidazole-4-carboxamide. Phosphoribosyl-AMP + H2O <=> 5-(5-Phospho-D-ribosylaminoformimino)-1-(5-phosphoribosyl)-imidazole-4-carboxamide (R04037, EC 3.5.4.19). Catalysed by phosphoribosyl-AMP cyclohydrolase: hisI (B19861_08690).
4. 5-(5-Phospho-D-ribosylaminoformimino)-1-(5-phosphoribosyl)-imidazole-4-carboxamide <=> N-(5'-Phospho-D-1'-ribulosylformimino)-5-amino-1-(5''-phospho-D-ribosyl)-4-imidazolecarboxamide (R04640, EC 5.3.1.16). Catalysed by phosphoribosyl isomerase A: priA (B19861_14160).
5. N-(5'-Phospho-D-1'-ribulosylformimino)-5-amino-1-(5''-phospho-D-ribosyl)-4-imidazolecarboxamide => D-erythro-1-(Imidazol-4-yl)glycerol 3-phosphate. N-(5'-Phospho-D-1'-ribulosylformimino)-5-amino-1-(5''-phospho-D-ribosyl)-4-imidazolecarboxamide + L-Glutamine <=> D-erythro-1-(Imidazol-4-yl)glycerol 3-phosphate + 1-(5'-Phosphoribosyl)-5-amino-4-imidazolecarboxamide + L-Glutamate (R04558, EC 4.3.2.10). Catalysed by imidazole glycerol-phosphate synthase subunit HisF: hisF (B19861_08680); imidazole glycerol-phosphate synthase subunit HisH: hisH (B19861_14170).
6. D-erythro-1-(Imidazol-4-yl)glycerol 3-phosphate => 3-(Imidazol-4-yl)-2-oxopropyl phosphate. D-erythro-1-(Imidazol-4-yl)glycerol 3-phosphate <=> 3-(Imidazol-4-yl)-2-oxopropyl phosphate + H2O (R03457, EC 4.2.1.19). Catalysed by imidazoleglycerol-phosphate dehydratase: hisB (B19861_14190).
7. 3-(Imidazol-4-yl)-2-oxopropyl phosphate <=> L-Histidinol phosphate. L-Histidinol phosphate + 2-Oxoglutarate <=> 3-(Imidazol-4-yl)-2-oxopropyl phosphate + L-Glutamate (R03243, EC 2.6.1.9). Catalysed by histidinol-phosphate aminotransferase: B19861_14200.
8. L-Histidinol phosphate => L-Histidinol. Reaction R03013. No gene is listed for this step.
9. L-Histidinol => L-Histidinal. L-Histidinol + NAD+ <=> L-Histidinal + NADH + H+ (R03012, EC 1.1.1.23). Catalysed by histidinol dehydrogenase: hisD (B19861_14210).
10. L-Histidinal => L-Histidine. L-Histidinal + H2O + NAD+ <=> L-Histidine + NADH + H+ (R01163, EC 1.1.1.23). Catalysed by histidinol dehydrogenase: hisD.

## Further reactions
L-Glutamate + L-Cysteine => gamma-L-Glutamyl-L-cysteine. ATP + L-Glutamate + L-Cysteine <=> ADP + Orthophosphate + gamma-L-Glutamyl-L-cysteine (R00894, EC 6.3.2.2). Catalysed by glutamate---cysteine ligase: B19861_15110.
